Thiamine metabolism in Sphaerochaeta globosa (strain ATCC BAA-1886 / DSM 22777 / Buddy)
Subsystem of Path2Models BMID000000141639, a genome-scale metabolic model of Sphaerochaeta globosa (strain ATCC BAA-1886 / DSM 22777 / Buddy). It holds 5 reactions and 4 genes.
The model assigns no subsystems; reactions are grouped by the KEGG pathway of their KEGG reaction, so a group may be only a fragment of its pathway. Arrows are two-way because the pipeline did not curate directions.

- Thiamin triphosphate + ADP <-> ATP + Thiamine diphosphate in the intracellular. ATP:thiamine-diphosphate phosphotransferase (EC 2.7.4.15, 2.7.6.2), encoded by SpiBuddy_1353.
- H(+) + AMP + Thiamine diphosphate <-> ATP + Thiamine in the intracellular. ATP:thiamine diphosphotransferase (EC 2.7.6.2), encoded by SpiBuddy_1353.
- Thiamin triphosphate + H2O <-> H(+) + Thiamine diphosphate + phosphate in the intracellular. Thiamin-triphosphate phosphohydrolase (EC 3.6.1.28), encoded by SpiBuddy_1353.
- L-cysteine zwitterion + [Enzyme]-cysteine <-> L-alanine zwitterion + [Enzyme]-S-sulfanylcysteine in the intracellular. L-cysteine:[ThiI] sulfurtransferase (EC 2.8.1.7), encoded by SpiBuddy_1327 or SpiBuddy_2791.
- [Enzyme]-S-sulfanylcysteine + C15813 <-> C15814 in the intracellular. R07461, encoded by SpiBuddy_1326.